One subsystem of 39496.0 (lanl/friendlyNets), a genome-scale metabolic model of Eubacterium ventriosum: 6 reactions and 1 gene.
The model file names no subsystems; reactions are grouped by the subsystem or pathway that their identifiers have in BiGG, VMH, KEGG or MetaCyc, so a group may be only a fragment of its pathway.

reaction | equation | compartment | EC | gene rule | PMID
Hexanoyl-CoA:acetyl-CoA C-acyltransferase | Hexanoyl-CoA + Acetyl-CoA <=> 3-Oxooctanoyl-CoA + CoA | cytosol | 2.3.1.16 | NQ558_RS06885 [WP_005363805.1] | -
Octanoyl-CoA:acetyl-CoA C-acyltransferase | Octanoyl-CoA + Acetyl-CoA <=> 3-Oxodecanoyl-CoA + CoA | cytosol | 2.3.1.16 | NQ558_RS06885 [WP_005363805.1] or NQ558_RS06885 [WP_005363805.1] | -
myristoyl-CoA:acetylCoA C-myristoyltransferase | Myristoyl-CoA + Acetyl-CoA <=> 3-Oxopalmitoyl-CoA + CoA | cytosol | 2.3.1.155, 2.3.1.16 | NQ558_RS06885 [WP_005363805.1] | -
Decanoyl-CoA:acetyl-CoA C-acyltransferase | Decanoyl-CoA + Acetyl-CoA <=> 3-Oxododecanoyl-CoA + CoA | cytosol | 2.3.1.16 | NQ558_RS06885 [WP_005363805.1] or NQ558_RS06885 [WP_005363805.1] | -
butanoyl-CoA:acetyl-CoA C-butanoyltransferase | Butyryl-CoA + Acetyl-CoA <=> 3-Oxohexanoyl-CoA + CoA | cytosol | 2.3.1.16, 2.3.1.9 | NQ558_RS06885 [WP_005363805.1] or NQ558_RS06885 [WP_005363805.1] | -
Lauroyl-CoA:acetyl-CoA C-acyltransferase | Lauroyl-CoA + Acetyl-CoA <=> 3-Oxotetradecanoyl-CoA + CoA | cytosol | 2.3.1.16 | NQ558_RS06885 [WP_005363805.1] or NQ558_RS06885 [WP_005363805.1] | -

Subsystem: Fatty acid elongation